Isoquinoline alkaloid biosynthesis in Escherichia coli O6:H1 (strain CFT073 / ATCC 700928 / UPEC)
Subsystem of Path2Models BMID000000141727, a genome-scale metabolic model of Escherichia coli O6:H1 (strain CFT073 / ATCC 700928 / UPEC). It holds 2 reactions and 4 genes.
The model assigns no subsystems; reactions are grouped by the KEGG pathway of their KEGG reaction, so a group may be only a fragment of its pathway. Arrows are two-way because the pipeline did not curate directions.

1. L-tyrosine:2-oxoglutarate aminotransferase (MNXR32524_i), EC 2.6.1.1, 2.6.1.5, 2.6.1.57, 2.6.1.9
   2-oxoglutarate + L-tyrosine zwitterion <=> 3-(4-hydroxyphenyl)pyruvate + L-glutamate  (intracellular)
   Genes: c1070 or c2548 or c5031 or MetaCyc_C5031_MONOMER

2. L-Tyrosine:oxygen oxidoreductase (deaminating) (MNXR14134_i), EC 1.4.3.2
   H(+) + H2O + dioxygen + L-tyrosine zwitterion <=> H(+) + NH4(+) + 3-(4-hydroxyphenyl)pyruvate + hydrogen peroxide  (intracellular)
   Genes: c1070 or c2548 or c5031